AGORA2 Propionibacterium freudenreichii subsp shermanii CIRM BIA1: Reactions with no subsystem
Organism: Propionibacterium freudenreichii subsp shermanii CIRM BIA1
1 reaction.

reaction | equation | compartment | EC | gene rule | PMID
biomass485 | 0.0030965 10-Formyltetrahydrofolate + 0.0030965 2-Demethylmenaquinone 8 + 0.0030965 5-Methyltetrahydrofolate + 0.0030965 acyl carrier protein + 0.025011 Peptidoglycan polymer (n subunits) + 0.0030965 Adenosylcobalamin + 0.42793 L-alanine + 0.0030965 S-Adenosyl-L-methionine + 0.2467 L-arginine + 0.20083 L-asparagine + 0.20083 L-aspartate + 40.1102 ATP + 0.0030965 calcium(2+) + 0.0030965 Chloride + 0.010648 cardiolipin (tetraoctadecanoyl, n-C18:0) + 0.010648 cardiolipin (14-methyl-hexadecanoyl, anteiso-C17) + 0.010648 cardiolipin (15-methyl-hexadecanoyl, iso-C17) + 0.0030965 CoA + 0.0030965 Co2+ + 0.084104 CTP + 0.0030965 Cu2+ + 0.076146 L-cysteine + 0.010487 dATP + 0.021549 dCTP + 0.021549 dGTP + DNA replication + 0.010487 dTTP + 0.0030965 FAD + 0.0030965 Fe2+ + 0.0030965 Fe3+ + 0.21909 L-glutamine + 0.21909 L-glutamate + 0.50987 Glycine + 0.001806 glycerol teichoic acid (n=45), linked, unsubstituted + 0.001806 glycerol teichoic acid (n=45), linked, D-ala substituted + 0.001806 glycerol teichoic acid (n=45), linked, glucose substituted + 0.0030965 Reduced glutathione + 0.13541 GTP + 35.5403 H2O + 0.079264 L-histidine + 0.2418 L-isoleucine + 0.0030965 potassium + 0.37539 L-leucine + 0.28544 L-lysine + 0.1278 L-methionine + 0.0030965 magnesium + 0.0030965 Mn2+ + 0.0030965 Menaquinone 8 + 0.0030965 NAD+ + 0.0030965 NADP+ + 0.010648 phosphatidylethanolamine (dioctadecanoyl, n-C18:0) + 0.010648 Phosphatidylethanolamine (14-methyl-hexadecanoyl, anteiso-C17) + 0.010648 Phosphatidylethanolamine (15-methyl-hexadecanoyl, iso-C17) + 0.010648 Phosphatidylglycerol (dioctadecanoyl, n-C18:0) + 0.010648 Phosphatidylglycerol (14-methyl-hexadecanoyl, anteiso-C17) + 0.010648 Phosphatidylglycerol (15-methyl-hexadecanoyl, iso-C17) + 0.15452 L-phenylalanine + 0.0030965 Protoheme + 0.18435 L-proline + Protein biosynthesis + 0.0030965 Putrescine + 0.0030965 Pyridoxal 5-phosphate + 0.0030965 Ubiquinone-8 + 0.0030965 Riboflavin + RNA transcription + 0.17946 L-serine + 0.0030965 Siroheme + 0.0030965 sulfate + 0.0030965 Spermidine + 0.001885 minor teichoic acid (acetylgalactosamine glucose phosphate, n=30) + 0.0030965 5,6,7,8-Tetrahydrofolate + 0.0030965 Thiamine diphosphate + 0.21107 L-threonine + 0.047202 L-tryptophan + 0.12068 L-tyrosine + 0.025011 Undecaprenyl diphosphate + 0.001806 UDP-D-glucuronate + 0.090832 UTP + 0.35223 L-valine + 0.0030965 Zinc → 0.025011 Peptidoglycan polymer (n-1 subunits) + 40 ADP + 0.0030965 apoprotein + Produced biomass + 0.0030965 Cobinamide + 0.0030965 5,6-Dimethylbenzimidazole + 40 H+ + 39.9969 phosphate + 0.48459 Diphosphate | cytoplasm | - | - | -